SRR9206226.asm1 (Gibbons-Lab/2021_microbiome_course_data): Transport, Outer Membrane
Organism: an organism or community that the file does not name
27 reactions and 4 genes.
The model file names no subsystems; reactions are grouped by the subsystem or pathway that their identifiers have in BiGG, VMH, KEGG or MetaCyc, so a group may be only a fragment of its pathway.

- 1,4-alpha-D-glucan [extracellular space] => 1,4-alpha-D-glucan [periplasm]. 1,4-alpha-D-glucan transport via diffusion (extracellular to periplasm) irreversible (EC 2.4.1.161), no gene assigned.
- 2,5-diketo-D-gluconate [extracellular space] <=> 2,5-diketo-D-gluconate [periplasm]. 2 5 diketo D gluconate transport via diffusion  extracellular to periplasm, no gene assigned.
- 4-Hydroxybenzoate [extracellular space] <=> 4-Hydroxybenzoate [periplasm]. 4-Hydroxybenzoate transport (extracellular), no gene assigned.
- 4 Oxopentanoate [extracellular space] <=> 4 Oxopentanoate [periplasm]. 4 Oxopentanoate transport via diffusion, no gene assigned.
- Ampicillin [extracellular space] <=> Ampicillin [periplasm]. Ampicilin transport  extracellular, no gene assigned.
- L-Carnosine [extracellular space] <=> L-Carnosine [periplasm]. L Carnosine transport via diffusion  extracellular to periplasm, no gene assigned.
- Chloramphenicol [periplasm] + H+ [periplasm] => Chloramphenicol [extracellular space] + H+ [cytosol]. Chloramphenicol transport via TolC system, encoded by (k141_27_176 and k141_27_177) or (k141_6_27 and k141_6_28).
- Carbon monoxide [extracellular space] <=> Carbon monoxide [periplasm]. Co transport via diffusion (extracellular to periplasm), spontaneous (no gene).
- Doxorubicin [periplasm] + H+ [periplasm] => Doxorubicin [extracellular space] + H+ [cytosol]. Doxorubicin transport via TolC system, encoded by k141_6_27 and k141_6_28.
- Fe(III)dicitrate [extracellular space] + H+ [periplasm] => Fe(III)dicitrate [periplasm] + H+ [cytosol]. Ferric-dicitrate transport via ton system (extracellular), no gene assigned.
- Fe-enterobactin [extracellular space] + H+ [periplasm] => Fe-enterobactin [periplasm] + H+ [cytosol]. Fe-enterobactin transport via ton system (extracellular), no gene assigned.
- Fusidic acid [periplasm] + H+ [periplasm] => Fusidic acid [extracellular space] + H+ [cytosol]. Fusidic acid transport via TolC system, encoded by k141_6_27 and k141_6_28.
- Bicarbonate [extracellular space] <=> Bicarbonate [periplasm]. Bicarbonate transport via diffusion (extracellular to periplasm), no gene assigned.
- L-Cysteate [extracellular space] <=> L-Cysteate [periplasm]. L-cysteate transport via ABC system  (extracellular to periplasm), no gene assigned.
- Maltohexaose [extracellular space] => Maltohexaose [periplasm]. Maltohexaose transport via diffusion (extracellular to periplasm) irreversible, no gene assigned.
- Maltose [extracellular space] => Maltose [periplasm]. MaltoseMaltotriose transport via diffusion (extracellular to periplasm) irreversible, no gene assigned.
- M-Xylene [extracellular space] <=> M-Xylene [periplasm]. M xylene  outer membrane porin transport, no gene assigned.
- Phenylethyl alcohol [extracellular space] <=> Phenylethyl alcohol [periplasm]. Phenylethanol transport difusion, no gene assigned.
- Diphosphate [extracellular space] <=> Diphosphate [periplasm]. Diphosphate transporter  periplasm, no gene assigned.
- P-methyltoluene [extracellular space] <=> P-methyltoluene [periplasm]. P xylene  outer membrane porin transport, no gene assigned.
- 3 Hydroxytetradecanoic acid [periplasm] <=> 3 Hydroxytetradecanoic acid [extracellular space]. R 3 Hydroxy acid transport diffusion C140  extracellularperiplasm, no gene assigned.
- H+ [periplasm] + Salmochelin-S4-Fe-III [extracellular space] => H+ [cytosol] + Salmochelin-S4-Fe-III [periplasm]. Salmochelin S4 Fe III transport via ton system extracellular, no gene assigned.
- 2 4 6 Trinitrotoluene [extracellular space] => 2 4 6 Trinitrotoluene [periplasm]. Trinitrotoluene transport via diffusion  extracellular to periplasm  irreversible, no gene assigned.
- Toluene [extracellular space] <=> Toluene [periplasm]. Toluene  outer membrane porin transport, no gene assigned.
- H+ [periplasm] + Tetracycline [periplasm] => H+ [cytosol] + Tetracycline [extracellular space]. Tetracycline transport via TolC system, encoded by (k141_27_176 and k141_27_177) or (k141_6_27 and k141_6_28).
- Novobiocin [extracellular space] <=> Novobiocin [periplasm]. Novobiocin transport via diffusion (extracellular to periplasm), spontaneous (no gene).
- H+ [periplasm] + Novobiocin [periplasm] => H+ [cytosol] + Novobiocin [extracellular space]. Novobiocin transport via TolC system, encoded by k141_6_27 and k141_6_28.